ecModel (SysBioChalmers/EnzymeConstrained_humanModels): genome-scale metabolic model of Homo sapiens
File ecModel.mat in the GitHub repository SysBioChalmers/EnzymeConstrained_humanModels.
Automatically generated model for NCI-H226

The model has 21238 reactions, 9936 metabolites and 2141 genes. Metabolites by compartment: cytosol 3230, extracellular 2640, mitochondria 1192, endoplasmic reticulum 788, boundary 629, peroxisome 543, lysosome 418, Golgi apparatus 330, nucleus 165, inner mitochondria 1.

Subsystems (reactions, genes):
- Transport reactions: 3102, 323
- Reactions with no subsystem: 1927, 1927
- Exchange/demand reactions: 1320, 9
- Fatty acid oxidation: 916, 56
- Leukotriene metabolism: 883, 111
- Arachidonic acid metabolism: 498, 49
- Estrogen metabolism: 490, 21
- Fatty acid activation (cytosolic): 470, 4
- Carnitine shuttle (cytosolic): 442, 3
- Fatty acid activation (endoplasmic reticular): 438, 4
- Carnitine shuttle (mitochondrial): 425, 6
- Nucleotide metabolism: 424, 141
- Purine metabolism: 422, 92
- Isolated: 376, 369
- Inositol phosphate metabolism: 326, 85
- Glycerophospholipid metabolism: 324, 73
- Vitamin E metabolism: 319, 28
- Carnitine shuttle (endoplasmic reticular): 311, 7
- Beta oxidation of even-chain fatty acids (mitochondrial): 308, 12
- Pyrimidine metabolism: 289, 58
- Acyl-CoA hydrolysis: 242, 5
- Glycerolipid metabolism: 241, 39
- Sphingolipid metabolism: 219, 97
- Keratan sulfate biosynthesis: 207, 14
- N-glycan metabolism: 195, 64
- Phenylalanine, tyrosine and tryptophan biosynthesis: 192, 46
- Metabolism of xenobiotics by cytochrome P450: 191, 29
- Lysine metabolism: 187, 52
- Omega-3 fatty acid metabolism: 183, 38
- Keratan sulfate degradation: 172, 13
- Arginine and proline metabolism: 150, 36
- Tricarboxylic acid cycle and glyoxylate/dicarboxylate metabolism: 142, 42
- Bile acid biosynthesis: 141, 52
- Prostaglandin biosynthesis: 137, 18
- Glycosphingolipid metabolism: 131, 54
- Protein modification: 129, 130
- Formation and hydrolysis of cholesterol esters: 126, 2
- Retinol metabolism: 120, 26
- Miscellaneous: 117, 39
- Glycolysis / Gluconeogenesis: 117, 52
- Folate metabolism: 115, 20
- Chondroitin / heparan sulfate biosynthesis: 114, 30
- Omega-6 fatty acid metabolism: 108, 32
- Fatty acid biosynthesis: 108, 17
- Chondroitin sulfate degradation: 104, 13
- Fatty acid biosynthesis (unsaturated): 104, 11
- Histidine metabolism: 99, 31
- Acylglycerides metabolism: 95, 22
- Valine, leucine, and isoleucine metabolism: 89, 40
- Protein degradation: 88, 15
- Pyruvate metabolism: 84, 30
- Pentose phosphate pathway: 82, 22
- Cysteine and methionine metabolism: 78, 32
- Eicosanoid metabolism: 77, 14
- Beta oxidation of even-chain fatty acids (peroxisomal): 71, 9
- Propanoate metabolism: 70, 32
- Tyrosine metabolism: 70, 20
- Steroid metabolism: 70, 34
- Nicotinate and nicotinamide metabolism: 70, 30
- Oxidative phosphorylation: 68, 103
- Glycine, serine and threonine metabolism: 67, 30
- Fatty acid elongation (even-chain): 65, 11
- Cholesterol metabolism: 65, 25
- Biopterin metabolism: 65, 7
- Beta oxidation of odd-chain fatty acids (mitochondrial): 59, 11
- Glutathione metabolism: 57, 22
- Starch and sucrose metabolism: 55, 15
- Beta oxidation of unsaturated fatty acids (n-9) (peroxisomal): 54, 9
- Drug metabolism: 53, 18
- Ether lipid metabolism: 51, 25
- Galactose metabolism: 50, 21
- Glycosylphosphatidylinositol (GPI)-anchor biosynthesis: 49, 24
- Androgen metabolism: 49, 14
- Glycosphingolipid biosynthesis-ganglio series: 48, 14
- Pantothenate and CoA biosynthesis: 48, 11
- Vitamin D metabolism: 47, 4
- Beta oxidation of poly-unsaturated fatty acids (mitochondrial): 47, 11
- Fatty acid biosynthesis (even-chain): 46, 4
- Linoleate metabolism: 46, 10
- Metabolism of other amino acids: 44, 18
- Cholesterol biosynthesis 1 (Bloch pathway): 44, 18
- Beta oxidation of unsaturated fatty acids (n-9) (mitochondrial): 43, 13
- Alanine, aspartate and glutamate metabolism: 41, 24
- Beta oxidation of di-unsaturated fatty acids (n-6) (mitochondrial): 41, 15
- Amino sugar and nucleotide sugar metabolism: 40, 24
- Fructose and mannose metabolism: 39, 19
- O-glycan metabolism: 39, 21
- Fatty acid elongation (odd-chain): 39, 11
- Fatty acid desaturation (even-chain): 38, 5
- Beta oxidation of phytanic acid (peroxisomal): 36, 17
- Beta oxidation of unsaturated fatty acids (n-7) (mitochondrial): 36, 13
- Pool reactions: 34, 11
- Heparan sulfate degradation: 32, 11
- Cholesterol biosynthesis 3 (Kandustch-Russell pathway): 30, 9
- Fatty acid biosynthesis (odd-chain): 29, 1
- Beta oxidation of di-unsaturated fatty acids (n-6) (peroxisomal): 27, 11
- Porphyrin metabolism: 26, 16
- C5-branched dibasic acid metabolism: 24, 3
- Butanoate metabolism: 22, 14
- Carnitine shuttle (peroxisomal): 22, 7
- Glycosphingolipid biosynthesis-lacto and neolacto series: 22, 11
- Serotonin and melatonin biosynthesis: 22, 15
- Pentose and glucuronate interconversions: 21, 10
- Beta-alanine metabolism: 21, 11
- Aminoacyl-tRNA biosynthesis: 20, 20
- Vitamin B6 metabolism: 20, 8
- Phosphatidylinositol phosphate metabolism: 18, 12
- Terpenoid backbone biosynthesis: 17, 12
- Vitamin B12 metabolism: 15, 2
- Biotin metabolism: 14, 3
- Glycosphingolipid biosynthesis-globo series: 14, 11
- Beta oxidation of branched-chain fatty acids (mitochondrial): 13, 9
- Tryptophan metabolism: 12, 12
- Beta oxidation of unsaturated fatty acids (n-7) (peroxisomal): 12, 9
- Blood group biosynthesis: 12, 8
- Bile acid recycling: 10, 5
- Nitrogen metabolism: 10, 4
- Ascorbate and aldarate metabolism: 9, 7
- Artificial reactions: 9, 0
- Ubiquinone synthesis: 9, 3
- Vitamin A metabolism: 9, 4
- Sulfur metabolism: 8, 4
- ROS detoxification: 8, 4
- Lipoic acid metabolism: 8, 3
- Riboflavin metabolism: 7, 6
- Fatty acid desaturation (odd-chain): 6, 2
- Protein assembly: 5, 1
- Heme degradation: 5, 2
- Glucocorticoid biosynthesis: 5, 2
- Thiamine metabolism: 5, 3
- Cholesterol biosynthesis 2: 4, 3
- Heme synthesis: 2, 2
- Phenylalanine metabolism: 2, 1
- R group synthesis: 1, 0
- Beta oxidation of odd-chain fatty acids (peroxisomal): 1, 0
- Triacylglycerol synthesis: 1, 1
- CoA synthesis: 1, 1

Biomass reaction biomass_components: alanine [cytosol] + arginine [cytosol] + asparagine [cytosol] + aspartate [cytosol] + cholesterol [cytosol] + cholesterol-ester pool [endoplasmic reticulum] + CL pool [cytosol] + cysteine [cytosol] + DNA [nucleus] + DNA-5-methylcytosine [nucleus] + glutamate [cytosol] + glutamine [cytosol] + glycine [cytosol] + histidine [cytosol] + isoleucine [cytosol] + leucine [cytosol] + lipid droplet [cytosol] + lysine [cytosol] + methionine [cytosol] + phenylalanine [cytosol] + phosphatidate-LD-TAG pool [cytosol] + PI pool [cytosol] + proline [cytosol] + RNA [cytosol] + serine [cytosol] + SM pool [cytosol] + threonine [cytosol] + tryptophan [cytosol] + tyrosine [cytosol] + valine [cytosol] + glycogen [cytosol] + cofactors and vitamins [cytosol] => biomass [cytosol]

Biomass reaction biomass_HepG2: 150 ATP [cytosol] + 0.04 cholesterol [cytosol] + 0.09 DNA [nucleus] + 150 H2O [cytosol] + 0.11 RNA [cytosol] + 0.02 glycogen [cytosol] + 0.05 fatty acid pool [cytosol] + 0.01 heparan sulfate [cytosol] + 0.557 metabolite pool [cytosol] + 0.12 phosphatidyl pool [cytosol] + 4.71 protein pool [cytosol] => 150 ADP [cytosol] + 150 Pi [cytosol] + biomass [cytosol]